# Biosynthesis of secondary metabolites - Alteromonas stellipolaris LMG 21856 (part 1 of 3)
KEGG pathway asp01110
Organism: Alteromonas stellipolaris LMG 21856 (Prokaryotes > Bacteria > other Gammaproteobacteria > Alteromonas)
Genes are placed on KEGG's reference pathway by orthology. The organism may not use every step.
Class: Pathway map

[Valine/isoleucine biosynthesis, pyruvate => valine / 2-oxobutanoate => isoleucine (module M00019, complete in this genome)]
1. Pyruvate <=> (S)-2-Acetolactate. (S)-2-Acetolactate + CO2 <=> 2 Pyruvate (R00226, EC 2.2.1.6). Catalysed by acetolactate synthase I/II/III large subunit: AOR13_3050, AOR13_3861; acetolactate synthase I/III small subunit: AOR13_3049.
2. (S)-2-Acetolactate <=> 3-Hydroxy-3-methyl-2-oxobutanoic acid (R05071, EC 1.1.1.86). Catalysed by ketol-acid reductoisomerase: AOR13_3590.
3. 3-Hydroxy-3-methyl-2-oxobutanoic acid <=> (R)-2,3-Dihydroxy-3-methylbutanoate. (R)-2,3-Dihydroxy-3-methylbutanoate + NADP+ <=> 3-Hydroxy-3-methyl-2-oxobutanoic acid + NADPH + H+ (R04440, EC 1.1.1.86). Catalysed by ketol-acid reductoisomerase: AOR13_3590.
  Alternative to steps 2-3: (S)-2-Acetolactate => (R)-2,3-Dihydroxy-3-methylbutanoate. (R)-2,3-Dihydroxy-3-methylbutanoate + NADP+ <=> (S)-2-Acetolactate + NADPH + H+ (R04439, EC 1.1.1.86). Catalysed by ketol-acid reductoisomerase: AOR13_3590.
4. (R)-2,3-Dihydroxy-3-methylbutanoate <=> 3-Methyl-2-oxobutanoic acid. (R)-2,3-Dihydroxy-3-methylbutanoate <=> 3-Methyl-2-oxobutanoic acid + H2O (R04441, EC 4.2.1.9). Catalysed by dihydroxy-acid dehydratase: AOR13_3595.
5. 3-Methyl-2-oxobutanoic acid <=> L-Valine. L-Valine + 2-Oxoglutarate <=> 3-Methyl-2-oxobutanoic acid + L-Glutamate (R01214, EC 2.6.1.42). Catalysed by branched-chain amino acid aminotransferase: AOR13_3594.
6. New starting compound: 2-Oxobutanoate <=> (S)-2-Aceto-2-hydroxybutanoate. Pyruvate + 2-Oxobutanoate <=> (S)-2-Aceto-2-hydroxybutanoate + CO2 (R08648, EC 2.2.1.6). Catalysed by acetolactate synthase I/II/III large subunit: AOR13_3050, AOR13_3861; acetolactate synthase I/III small subunit: AOR13_3049.
7. (S)-2-Aceto-2-hydroxybutanoate <=> (R)-3-Hydroxy-3-methyl-2-oxopentanoate (R05069, EC 1.1.1.86). Catalysed by ketol-acid reductoisomerase: AOR13_3590.
8. (R)-3-Hydroxy-3-methyl-2-oxopentanoate <=> (R)-2,3-Dihydroxy-3-methylpentanoate. (R)-2,3-Dihydroxy-3-methylpentanoate + NADP+ <=> (R)-3-Hydroxy-3-methyl-2-oxopentanoate + NADPH + H+ (R05068, EC 1.1.1.86). Catalysed by ketol-acid reductoisomerase: AOR13_3590.
9. (R)-2,3-Dihydroxy-3-methylpentanoate <=> (S)-3-Methyl-2-oxopentanoic acid. (R)-2,3-Dihydroxy-3-methylpentanoate <=> (S)-3-Methyl-2-oxopentanoic acid + H2O (R05070, EC 4.2.1.9). Catalysed by dihydroxy-acid dehydratase: AOR13_3595.
10. (S)-3-Methyl-2-oxopentanoic acid <=> L-Isoleucine. L-Isoleucine + 2-Oxoglutarate <=> (S)-3-Methyl-2-oxopentanoic acid + L-Glutamate (R02199, EC 2.6.1.42). Catalysed by branched-chain amino acid aminotransferase: AOR13_3594.

[Histidine biosynthesis, PRPP => histidine (module M00026, complete in this genome)]
1. 5-Phospho-alpha-D-ribose 1-diphosphate <=> 1-(5-Phospho-D-ribosyl)-ATP. 1-(5-Phospho-D-ribosyl)-ATP + Diphosphate <=> ATP + 5-Phospho-alpha-D-ribose 1-diphosphate (R01071, EC 2.4.2.17). Catalysed by ATP phosphoribosyltransferase: AOR13_951.
2. 1-(5-Phospho-D-ribosyl)-ATP <=> Phosphoribosyl-AMP. 1-(5-Phospho-D-ribosyl)-ATP + H2O <=> Phosphoribosyl-AMP + Diphosphate (R04035, EC 3.6.1.31). Catalysed by phosphoribosyl-AMP cyclohydrolase / phosphoribosyl-ATP pyrophosphohydrolase: AOR13_944.
3. Phosphoribosyl-AMP <=> 5-(5-Phospho-D-ribosylaminoformimino)-1-(5-phosphoribosyl)-imidazole-4-carboxamide. Phosphoribosyl-AMP + H2O <=> 5-(5-Phospho-D-ribosylaminoformimino)-1-(5-phosphoribosyl)-imidazole-4-carboxamide (R04037, EC 3.5.4.19). Catalysed by phosphoribosyl-AMP cyclohydrolase / phosphoribosyl-ATP pyrophosphohydrolase: AOR13_944.
4. 5-(5-Phospho-D-ribosylaminoformimino)-1-(5-phosphoribosyl)-imidazole-4-carboxamide <=> N-(5'-Phospho-D-1'-ribulosylformimino)-5-amino-1-(5''-phospho-D-ribosyl)-4-imidazolecarboxamide (R04640, EC 5.3.1.16). Catalysed by phosphoribosylformimino-5-aminoimidazole carboxamide ribotide isomerase: AOR13_946.
5. N-(5'-Phospho-D-1'-ribulosylformimino)-5-amino-1-(5''-phospho-D-ribosyl)-4-imidazolecarboxamide <=> D-erythro-1-(Imidazol-4-yl)glycerol 3-phosphate. N-(5'-Phospho-D-1'-ribulosylformimino)-5-amino-1-(5''-phospho-D-ribosyl)-4-imidazolecarboxamide + L-Glutamine <=> D-erythro-1-(Imidazol-4-yl)glycerol 3-phosphate + 1-(5'-Phosphoribosyl)-5-amino-4-imidazolecarboxamide + L-Glutamate (R04558, EC 4.3.2.10). Catalysed by imidazole glycerol-phosphate synthase subunit HisF: AOR13_945; imidazole glycerol-phosphate synthase subunit HisH: AOR13_947.
6. D-erythro-1-(Imidazol-4-yl)glycerol 3-phosphate <=> 3-(Imidazol-4-yl)-2-oxopropyl phosphate. D-erythro-1-(Imidazol-4-yl)glycerol 3-phosphate <=> 3-(Imidazol-4-yl)-2-oxopropyl phosphate + H2O (R03457, EC 4.2.1.19). Catalysed by imidazoleglycerol-phosphate dehydratase / histidinol-phosphatase: AOR13_948.
7. 3-(Imidazol-4-yl)-2-oxopropyl phosphate <=> L-Histidinol phosphate. L-Histidinol phosphate + 2-Oxoglutarate <=> 3-(Imidazol-4-yl)-2-oxopropyl phosphate + L-Glutamate (R03243, EC 2.6.1.9). Catalysed by histidinol-phosphate aminotransferase: AOR13_1212, AOR13_142, AOR13_949.
8. L-Histidinol phosphate <=> L-Histidinol. L-Histidinol phosphate + H2O <=> L-Histidinol + Orthophosphate (R03013, EC 3.1.3.15). Catalysed by imidazoleglycerol-phosphate dehydratase / histidinol-phosphatase: AOR13_948.
9. L-Histidinol <=> L-Histidinal. L-Histidinol + NAD+ <=> L-Histidinal + NADH + H+ (R03012, EC 1.1.1.23). Catalysed by histidinol dehydrogenase: AOR13_950.
10. L-Histidinal <=> L-Histidine. L-Histidinal + H2O + NAD+ <=> L-Histidine + NADH + H+ (R01163, EC 1.1.1.23). Catalysed by histidinol dehydrogenase: AOR13_950.

[Heme biosynthesis, plants and bacteria, glutamate => heme (module M00121, complete in this genome)]
1. L-Glutamate <=> L-Glutamyl-tRNA(Glu). tRNA(Glu) + L-Glutamate + ATP <=> L-Glutamyl-tRNA(Glu) + Diphosphate + AMP (R05578, EC 6.1.1.17). Catalysed by glutamyl-tRNA synthetase: AOR13_2145.
2. L-Glutamyl-tRNA(Glu) <=> (S)-4-Amino-5-oxopentanoate. L-Glutamyl-tRNA(Glu) + NADPH + H+ <=> (S)-4-Amino-5-oxopentanoate + tRNA(Glu) + NADP+ (R04109, EC 1.2.1.70). Catalysed by glutamyl-tRNA reductase: AOR13_2047.
3. (S)-4-Amino-5-oxopentanoate <=> 5-Aminolevulinate. 5-Aminolevulinate <=> (S)-4-Amino-5-oxopentanoate (R02272, EC 5.4.3.8). Catalysed by glutamate-1-semialdehyde 2,1-aminomutase: AOR13_3126.
4. 5-Aminolevulinate <=> Porphobilinogen. 2 5-Aminolevulinate <=> Porphobilinogen + 2 H2O (R00036, EC 4.2.1.24). Catalysed by porphobilinogen synthase: AOR13_3041.
5. Porphobilinogen <=> Hydroxymethylbilane. 4 Porphobilinogen + H2O <=> Hydroxymethylbilane + 4 Ammonia (R00084, EC 2.5.1.61). Catalysed by hydroxymethylbilane synthase: AOR13_3357.
6. Hydroxymethylbilane <=> Uroporphyrinogen III. Hydroxymethylbilane <=> Uroporphyrinogen III + H2O (R03165, EC 4.2.1.75). Catalysed by uroporphyrinogen-III synthase: AOR13_3358.
7. Uroporphyrinogen III <=> Coproporphyrinogen III. Uroporphyrinogen III <=> Coproporphyrinogen III + 4 CO2 (R03197, EC 4.1.1.37). Catalysed by uroporphyrinogen decarboxylase: AOR13_3846.
8. Coproporphyrinogen III <=> Protoporphyrinogen IX. Coproporphyrinogen III + Oxygen <=> Protoporphyrinogen IX + 2 CO2 + 2 H2O (R03220, EC 1.3.3.3). Catalysed by coproporphyrinogen III oxidase: AOR13_3497. Alternatively: Coproporphyrinogen III + 2 S-Adenosyl-L-methionine <=> Protoporphyrinogen IX + 2 CO2 + 2 L-Methionine + 2 5'-Deoxyadenosine (R06895, EC 1.3.98.3). Catalysed by oxygen-independent coproporphyrinogen III oxidase: AOR13_1268.
9. Protoporphyrinogen IX => Protoporphyrin. Protoporphyrinogen IX + 3 Acceptor <=> Protoporphyrin + 3 Reduced acceptor (R12605, EC 1.3.99.-). Catalysed by protoporphyrinogen IX oxidase: AOR13_283.
10. Protoporphyrin <=> Heme. Protoporphyrin + Fe2+ <=> Heme + 2 H+ (R00310, EC 4.98.1.1). Catalysed by protoporphyrin/coproporphyrin ferrochelatase: AOR13_3859.

[Riboflavin biosynthesis, plants and bacteria, GTP => riboflavin/FMN/FAD (module M00125, complete in this genome)]
1. GTP <=> 2,5-Diamino-6-(5-phospho-D-ribosylamino)pyrimidin-4(3H)-one. GTP + 4 H2O <=> Formate + 2,5-Diamino-6-(5-phospho-D-ribosylamino)pyrimidin-4(3H)-one + 2 Orthophosphate (R00425, EC 3.5.4.25). Catalysed by GTP cyclohydrolase II: AOR13_3320; 3,4-dihydroxy 2-butanone 4-phosphate synthase / GTP cyclohydrolase II: AOR13_875.
2. 2,5-Diamino-6-(5-phospho-D-ribosylamino)pyrimidin-4(3H)-one <=> 5-Amino-6-(5'-phosphoribosylamino)uracil. 2,5-Diamino-6-(5-phospho-D-ribosylamino)pyrimidin-4(3H)-one + H2O <=> 5-Amino-6-(5'-phosphoribosylamino)uracil + Ammonia (R03459, EC 3.5.4.26). Catalysed by diaminohydroxyphosphoribosylaminopyrimidine deaminase / 5-amino-6-(5-phosphoribosylamino)uracil reductase: AOR13_873.
3. 5-Amino-6-(5'-phosphoribosylamino)uracil <=> 5-Amino-6-(5'-phospho-D-ribitylamino)uracil. 5-Amino-6-(5'-phospho-D-ribitylamino)uracil + NADP+ <=> 5-Amino-6-(5'-phosphoribosylamino)uracil + NADPH + H+ (R03458, EC 1.1.1.193). Catalysed by diaminohydroxyphosphoribosylaminopyrimidine deaminase / 5-amino-6-(5-phosphoribosylamino)uracil reductase: AOR13_873.
4. 5-Amino-6-(5'-phospho-D-ribitylamino)uracil <=> 5-Amino-6-(1-D-ribitylamino)uracil. 5-Amino-6-(5'-phospho-D-ribitylamino)uracil + H2O <=> 5-Amino-6-(1-D-ribitylamino)uracil + Orthophosphate (R07280, EC 3.1.3.104). Catalysed by FMN hydrolase / 5-amino-6-(5-phospho-D-ribitylamino)uracil phosphatase: AOR13_3308.
5. New starting compound: D-Ribulose 5-phosphate <=> L-3,4-Dihydroxybutan-2-one 4-phosphate. D-Ribulose 5-phosphate <=> L-3,4-Dihydroxybutan-2-one 4-phosphate + Formate (R07281, EC 4.1.99.12). Catalysed by 3,4-dihydroxy 2-butanone 4-phosphate synthase / GTP cyclohydrolase II: AOR13_875.
6. 5-Amino-6-(1-D-ribitylamino)uracil + L-3,4-Dihydroxybutan-2-one 4-phosphate <=> 6,7-Dimethyl-8-(D-ribityl)lumazine. 5-Amino-6-(1-D-ribitylamino)uracil + L-3,4-Dihydroxybutan-2-one 4-phosphate <=> 6,7-Dimethyl-8-(D-ribityl)lumazine + 2 H2O + Orthophosphate (R04457, EC 2.5.1.78). Catalysed by 6,7-dimethyl-8-ribityllumazine synthase: AOR13_876.
7. 6,7-Dimethyl-8-(D-ribityl)lumazine <=> Riboflavin. 2 6,7-Dimethyl-8-(D-ribityl)lumazine <=> Riboflavin + 5-Amino-6-(1-D-ribitylamino)uracil (R00066, EC 2.5.1.9). Catalysed by riboflavin synthase: AOR13_874.
8. Riboflavin <=> FMN. ATP + Riboflavin <=> ADP + FMN (R00549, EC 2.7.1.26). Catalysed by riboflavin kinase / FMN adenylyltransferase: AOR13_829.
9. FMN <=> FAD. ATP + FMN <=> Diphosphate + FAD (R00161, EC 2.7.7.2). Catalysed by riboflavin kinase / FMN adenylyltransferase: AOR13_829.

[Ubiquinone biosynthesis, prokaryotes, chorismate (+ polyprenyl-PP) => ubiquinol (module M00117, complete in this genome)]
1. Chorismate <=> 4-Hydroxybenzoate. 4-Hydroxybenzoate + Pyruvate <=> Chorismate (R01302, EC 4.1.3.40). Catalysed by chorismate lyase: AOR13_3445.
2. 4-Hydroxybenzoate + all-trans-Polyprenyl diphosphate <=> 4-Hydroxy-3-polyprenylbenzoate. all-trans-Polyprenyl diphosphate + 4-Hydroxybenzoate <=> 4-Hydroxy-3-polyprenylbenzoate + Diphosphate (R05000, EC 2.5.1.39). Catalysed by 4-hydroxybenzoate polyprenyltransferase: AOR13_3444.
3. 4-Hydroxy-3-polyprenylbenzoate <=> 2-Polyprenylphenol. 2-Polyprenylphenol + CO2 <=> 4-Hydroxy-3-polyprenylbenzoate (R04985, EC 4.1.1.98). Catalysed by 4-hydroxy-3-polyprenylbenzoate decarboxylase: AOR13_4005; flavin prenyltransferase: AOR13_3298.
4. 2-Polyprenylphenol <=> 2-Polyprenyl-6-hydroxyphenol. 2-Polyprenylphenol + NADPH + H+ + Oxygen <=> 2-Polyprenyl-6-hydroxyphenol + NADP+ + H2O (R08768, EC 1.14.13.240). Catalysed by 2-polyprenylphenol 6-hydroxylase: AOR13_471.
5. 2-Polyprenyl-6-hydroxyphenol <=> 2-Polyprenyl-6-methoxyphenol. 2-Polyprenyl-6-hydroxyphenol + S-Adenosyl-L-methionine <=> 2-Polyprenyl-6-methoxyphenol + S-Adenosyl-L-homocysteine (R08769, EC 2.1.1.222). Catalysed by 2-polyprenyl-6-hydroxyphenyl methylase / 3-demethylubiquinone-9 3-methyltransferase: AOR13_1613, AOR13_3864.
6. 2-Polyprenyl-6-methoxyphenol <=> 2-Methoxy-6-all-trans-polyprenyl-1,4-benzoquinol. 2-Polyprenyl-6-methoxyphenol + Oxygen <=> 2-Methoxy-6-all-trans-polyprenyl-1,4-benzoquinol + H2O (R12658, EC 1.14.13.-). Catalysed by 2-octaprenyl-6-methoxyphenol hydroxylase: AOR13_470.
7. 2-Methoxy-6-all-trans-polyprenyl-1,4-benzoquinol <=> 5-Methoxy-2-methyl-3-(all-trans-polyprenyl)benzene-1,4-diol. S-Adenosyl-L-methionine + 2-Methoxy-6-all-trans-polyprenyl-1,4-benzoquinol <=> S-Adenosyl-L-homocysteine + 5-Methoxy-2-methyl-3-(all-trans-polyprenyl)benzene-1,4-diol (R09737, EC 2.1.1.201). Catalysed by demethylmenaquinone methyltransferase / 2-methoxy-6-polyprenyl-1,4-benzoquinol methylase: AOR13_3990.
8. 5-Methoxy-2-methyl-3-(all-trans-polyprenyl)benzene-1,4-diol <=> 3-Demethylubiquinol. 5-Methoxy-2-methyl-3-(all-trans-polyprenyl)benzene-1,4-diol + Reduced acceptor + Oxygen <=> 3-Demethylubiquinol + Acceptor + H2O (R12067, EC 1.14.99.60). Catalysed by 3-demethoxyubiquinol 3-hydroxylase: AOR13_2070.
9. 3-Demethylubiquinol <=> Ubiquinol. S-Adenosyl-L-methionine + 3-Demethylubiquinol <=> S-Adenosyl-L-homocysteine + Ubiquinol (R12657, EC 2.1.1.64). Catalysed by 2-polyprenyl-6-hydroxyphenyl methylase / 3-demethylubiquinone-9 3-methyltransferase: AOR13_1613, AOR13_3864.

[Siroheme biosynthesis, glutamyl-tRNA => siroheme (module M00846, complete in this genome)]
1. L-Glutamyl-tRNA(Glu) <=> (S)-4-Amino-5-oxopentanoate. Reaction R04109 (AOR13_2047), as in step 2 of module M00121.
2. (S)-4-Amino-5-oxopentanoate <=> 5-Aminolevulinate. Reaction R02272 (AOR13_3126), as in step 3 of module M00121.
3. 5-Aminolevulinate <=> Porphobilinogen. Reaction R00036 (AOR13_3041), as in step 4 of module M00121.
4. Porphobilinogen <=> Hydroxymethylbilane. Reaction R00084 (AOR13_3357), as in step 5 of module M00121.
5. Hydroxymethylbilane <=> Uroporphyrinogen III. Reaction R03165 (AOR13_3358), as in step 6 of module M00121.
6. Uroporphyrinogen III <=> Precorrin 2. 2 S-Adenosyl-L-methionine + Uroporphyrinogen III <=> 2 S-Adenosyl-L-homocysteine + Precorrin 2 (R03194, EC 2.1.1.107). Catalysed by uroporphyrin-III C-methyltransferase / precorrin-2 dehydrogenase / sirohydrochlorin ferrochelatase: AOR13_2883; uroporphyrin-III C-methyltransferase: AOR13_1221, AOR13_2846; uroporphyrin-III C-methyltransferase: AOR13_3359.
7. Precorrin 2 <=> Sirohydrochlorin. Precorrin 2 + NAD+ <=> Sirohydrochlorin + NADH + H+ (R03947, EC 1.3.1.76). Catalysed by uroporphyrin-III C-methyltransferase / precorrin-2 dehydrogenase / sirohydrochlorin ferrochelatase: AOR13_2883.
8. Sirohydrochlorin <=> Siroheme. Siroheme + 2 H+ <=> Fe2+ + Sirohydrochlorin (R02864, EC 4.99.1.4). Catalysed by uroporphyrin-III C-methyltransferase / precorrin-2 dehydrogenase / sirohydrochlorin ferrochelatase: AOR13_2883.

[Shikimate pathway, phosphoenolpyruvate + erythrose-4P => chorismate (module M00022, complete in this genome)]
1. Phosphoenolpyruvate + D-Erythrose 4-phosphate <=> 2-Dehydro-3-deoxy-D-arabino-heptonate 7-phosphate. Phosphoenolpyruvate + D-Erythrose 4-phosphate + H2O <=> 2-Dehydro-3-deoxy-D-arabino-heptonate 7-phosphate + Orthophosphate (R01826, EC 2.5.1.54). Catalysed by 3-deoxy-7-phosphoheptulonate synthase: AOR13_2156, AOR13_2244.
2. 2-Dehydro-3-deoxy-D-arabino-heptonate 7-phosphate <=> 3-Dehydroquinate. 2-Dehydro-3-deoxy-D-arabino-heptonate 7-phosphate <=> 3-Dehydroquinate + Orthophosphate (R03083, EC 4.2.3.4). Catalysed by 3-dehydroquinate synthase: AOR13_3101.
3. 3-Dehydroquinate <=> 3-Dehydroshikimate. 3-Dehydroquinate <=> 3-Dehydroshikimate + H2O (R03084, EC 4.2.1.10). Catalysed by 3-dehydroquinate dehydratase II: AOR13_3695.
4. 3-Dehydroshikimate <=> Shikimate. Shikimate + NADP+ <=> 3-Dehydroshikimate + NADPH + H+ (R02413, EC 1.1.1.25). Catalysed by shikimate dehydrogenase: AOR13_3494.
5. Shikimate <=> Shikimate 3-phosphate. ATP + Shikimate <=> ADP + Shikimate 3-phosphate (R02412, EC 2.7.1.71). Catalysed by shikimate kinase: AOR13_3100.
6. Shikimate 3-phosphate <=> 5-O-(1-Carboxyvinyl)-3-phosphoshikimate. Phosphoenolpyruvate + Shikimate 3-phosphate <=> Orthophosphate + 5-O-(1-Carboxyvinyl)-3-phosphoshikimate (R03460, EC 2.5.1.19). Catalysed by 3-phosphoshikimate 1-carboxyvinyltransferase: AOR13_1610.
7. 5-O-(1-Carboxyvinyl)-3-phosphoshikimate <=> Chorismate. 5-O-(1-Carboxyvinyl)-3-phosphoshikimate <=> Chorismate + Orthophosphate (R01714, EC 4.2.3.5). Catalysed by chorismate synthase: AOR13_2339.

[Tryptophan biosynthesis, chorismate => tryptophan (module M00023, complete in this genome)]
1. Chorismate <=> Anthranilate. Chorismate + Ammonia <=> Anthranilate + Pyruvate + H2O (R00985, EC 4.1.3.27). Catalysed by anthranilate synthase component I: AOR13_2118; anthranilate synthase component II: AOR13_2119. Alternatively: Chorismate + L-Glutamine <=> Anthranilate + Pyruvate + L-Glutamate (R00986, EC 4.1.3.27). Catalysed by anthranilate synthase component I: AOR13_2118; anthranilate synthase component II: AOR13_2119.
2. Anthranilate <=> N-(5-Phospho-D-ribosyl)anthranilate. N-(5-Phospho-D-ribosyl)anthranilate + Diphosphate <=> Anthranilate + 5-Phospho-alpha-D-ribose 1-diphosphate (R01073, EC 2.4.2.18). Catalysed by anthranilate phosphoribosyltransferase: AOR13_2120.
3. N-(5-Phospho-D-ribosyl)anthranilate <=> 1-(2-Carboxyphenylamino)-1-deoxy-D-ribulose 5-phosphate (R03509, EC 5.3.1.24). Catalysed by indole-3-glycerol phosphate synthase / phosphoribosylanthranilate isomerase: AOR13_2121.
4. 1-(2-Carboxyphenylamino)-1-deoxy-D-ribulose 5-phosphate <=> Indoleglycerol phosphate. 1-(2-Carboxyphenylamino)-1-deoxy-D-ribulose 5-phosphate <=> Indoleglycerol phosphate + CO2 + H2O (R03508, EC 4.1.1.48). Catalysed by indole-3-glycerol phosphate synthase / phosphoribosylanthranilate isomerase: AOR13_2121.
5. Indoleglycerol phosphate <=> L-Tryptophan. L-Serine + Indoleglycerol phosphate <=> L-Tryptophan + D-Glyceraldehyde 3-phosphate + H2O (R02722, EC 4.2.1.20). Catalysed by tryptophan synthase alpha chain: AOR13_2123; tryptophan synthase beta chain: AOR13_2122.

[Glyoxylate cycle (module M00012, complete in this genome)]
1. Acetyl-CoA + Oxaloacetate <=> Citrate. Citrate + CoA <=> Acetyl-CoA + H2O + Oxaloacetate (R00351, EC 2.3.3.1, 2.3.3.5). Catalysed by citrate synthase: AOR13_1402; 2-methylcitrate synthase: AOR13_334.
2. Citrate <=> cis-Aconitate. Citrate <=> cis-Aconitate + H2O (R01325, EC 4.2.1.3). Catalysed by aconitate hydratase 2 / 2-methylisocitrate dehydratase: AOR13_2777, AOR13_2780; aconitate hydratase A / 2-methylisocitrate dehydratase: AOR13_3166.
3. cis-Aconitate <=> Isocitrate. Isocitrate <=> cis-Aconitate + H2O (R01900, EC 4.2.1.3). Catalysed by aconitate hydratase 2 / 2-methylisocitrate dehydratase: AOR13_2777, AOR13_2780; aconitate hydratase A / 2-methylisocitrate dehydratase: AOR13_3166.
4. Isocitrate <=> Glyoxylate. Isocitrate <=> Succinate + Glyoxylate (R00479, EC 4.1.3.1). Catalysed by isocitrate/methylisocitrate lyase: AOR13_749.
5. Acetyl-CoA + Glyoxylate <=> (S)-Malate. (S)-Malate + CoA <=> Acetyl-CoA + H2O + Glyoxylate (R00472, EC 2.3.3.9). Catalysed by malate synthase: AOR13_747.
6. (S)-Malate <=> Oxaloacetate. (S)-Malate + NAD+ <=> Oxaloacetate + NADH + H+ (R00342, EC 1.1.1.37). Catalysed by malate dehydrogenase: AOR13_46.

[Threonine biosynthesis, aspartate => homoserine => threonine (module M00018, complete in this genome)]
1. L-Aspartate <=> 4-Phospho-L-aspartate. ATP + L-Aspartate <=> ADP + 4-Phospho-L-aspartate (R00480, EC 2.7.2.4). Catalysed by aspartate kinase: AOR13_2775; bifunctional aspartokinase / homoserine dehydrogenase 1: AOR13_376.
2. 4-Phospho-L-aspartate <=> L-Aspartate 4-semialdehyde. L-Aspartate 4-semialdehyde + Orthophosphate + NADP+ <=> 4-Phospho-L-aspartate + NADPH + H+ (R02291, EC 1.2.1.11). Catalysed by aspartate-semialdehyde dehydrogenase: AOR13_1031, AOR13_2192.
3. L-Aspartate 4-semialdehyde <=> L-Homoserine. L-Homoserine + NAD+ <=> L-Aspartate 4-semialdehyde + NADH + H+ (R01773, EC 1.1.1.3). Catalysed by bifunctional aspartokinase / homoserine dehydrogenase 1: AOR13_376. Alternatively: L-Homoserine + NADP+ <=> L-Aspartate 4-semialdehyde + NADPH + H+ (R01775, EC 1.1.1.3). Catalysed by bifunctional aspartokinase / homoserine dehydrogenase 1: AOR13_376.
4. L-Homoserine <=> O-Phospho-L-homoserine. ATP + L-Homoserine <=> ADP + O-Phospho-L-homoserine (R01771, EC 2.7.1.39). Catalysed by homoserine kinase: AOR13_377.
5. O-Phospho-L-homoserine <=> L-Threonine. O-Phospho-L-homoserine + H2O <=> L-Threonine + Orthophosphate (R01466, EC 4.2.3.1). Catalysed by threonine synthase: AOR13_378.

[Leucine biosynthesis, 2-oxoisovalerate => 2-oxoisocaproate (module M00432, complete in this genome)]
1. 3-Methyl-2-oxobutanoic acid + Acetyl-CoA <=> alpha-Isopropylmalate. alpha-Isopropylmalate + CoA <=> Acetyl-CoA + 3-Methyl-2-oxobutanoic acid + H2O (R01213, EC 2.3.3.13). Catalysed by 2-isopropylmalate synthase: AOR13_2607.
2. alpha-Isopropylmalate <=> (2R,3S)-3-Isopropylmalate. alpha-Isopropylmalate <=> 2-Isopropylmaleate + H2O (R03968, EC 4.2.1.33). Catalysed by 3-isopropylmalate/(R)-2-methylmalate dehydratase large subunit: AOR13_2609, AOR13_568; 3-isopropylmalate/(R)-2-methylmalate dehydratase small subunit: AOR13_2610, AOR13_569. Then: (2R,3S)-3-Isopropylmalate <=> 2-Isopropylmaleate + H2O (R04001, EC 4.2.1.33). Catalysed by 3-isopropylmalate/(R)-2-methylmalate dehydratase large subunit: AOR13_2609, AOR13_568; 3-isopropylmalate/(R)-2-methylmalate dehydratase small subunit: AOR13_2610, AOR13_569.
3. (2R,3S)-3-Isopropylmalate => 4-Methyl-2-oxopentanoate. (2R,3S)-3-Isopropylmalate + NAD+ <=> (2S)-2-Isopropyl-3-oxosuccinate + NADH + H+ (R04426, EC 1.1.1.85). Catalysed by 3-isopropylmalate dehydrogenase: AOR13_2608. Then: 4-Methyl-2-oxopentanoate + CO2 <=> (2S)-2-Isopropyl-3-oxosuccinate (R01652). Non-enzymatic.

[dTDP-L-Rha biosynthesis, Glc-1P => dTDP-L-Rha (module M00793, complete in this genome)]
1. D-Glucose 1-phosphate <=> dTDP-glucose. dTTP + D-Glucose 1-phosphate <=> Diphosphate + dTDP-glucose (R02328, EC 2.7.7.24). Catalysed by glucose-1-phosphate thymidylyltransferase: AOR13_4053.
2. dTDP-glucose <=> dTDP-4-oxo-6-deoxy-D-glucose. dTDP-glucose <=> dTDP-4-oxo-6-deoxy-D-glucose + H2O (R06513, EC 4.2.1.46). Catalysed by dTDP-glucose 4,6-dehydratase: AOR13_4056.
3. dTDP-4-oxo-6-deoxy-D-glucose <=> dTDP-4-dehydro-beta-L-rhamnose (R06514, EC 5.1.3.13). Catalysed by dTDP-4-dehydrorhamnose 3,5-epimerase: AOR13_4054.
4. dTDP-4-dehydro-beta-L-rhamnose <=> dTDP-L-rhamnose. dTDP-L-rhamnose + NADP+ <=> dTDP-4-dehydro-beta-L-rhamnose + NADPH + H+ (R02777, EC 1.1.1.133). Catalysed by dTDP-4-dehydrorhamnose reductase: AOR13_4055.

[Cysteine biosynthesis, serine => cysteine (module M00021, complete in this genome)]
1. L-Serine <=> O-Acetyl-L-serine. L-Serine + Acetyl-CoA <=> O-Acetyl-L-serine + CoA (R00586, EC 2.3.1.30). Catalysed by serine O-acetyltransferase: AOR13_3309, AOR13_738, AOR13_774.
2. O-Acetyl-L-serine + Hydrogen sulfide <=> L-Cysteine. O-Acetyl-L-serine + Hydrogen sulfide <=> L-Cysteine + Acetate (R00897, EC 2.5.1.47). Catalysed by cysteine synthase: AOR13_1674, AOR13_3995.

[C5 isoprenoid biosynthesis, non-mevalonate pathway (module M00096, partly present)]
1. D-Glyceraldehyde 3-phosphate + Pyruvate <=> 1-Deoxy-D-xylulose 5-phosphate. Pyruvate + D-Glyceraldehyde 3-phosphate <=> 1-Deoxy-D-xylulose 5-phosphate + CO2 (R05636, EC 2.2.1.7). Catalysed by 1-deoxy-D-xylulose-5-phosphate synthase: AOR13_880.
2. 1-Deoxy-D-xylulose 5-phosphate <=> 2-C-Methyl-D-erythritol 4-phosphate. 2-C-Methyl-D-erythritol 4-phosphate + NADP+ <=> 1-Deoxy-D-xylulose 5-phosphate + NADPH + H+ (R05688, EC 1.1.1.267). Catalysed by 1-deoxy-D-xylulose-5-phosphate reductoisomerase: AOR13_2541.
3. 2-C-Methyl-D-erythritol 4-phosphate <=> 4-(Cytidine 5'-diphospho)-2-C-methyl-D-erythritol. 2-C-Methyl-D-erythritol 4-phosphate + CTP <=> 4-(Cytidine 5'-diphospho)-2-C-methyl-D-erythritol + Diphosphate (R05633, EC 2.7.7.60). Catalysed by 2-C-methyl-D-erythritol 4-phosphate cytidylyltransferase: AOR13_2955.
4. 4-(Cytidine 5'-diphospho)-2-C-methyl-D-erythritol <=> 2-Phospho-4-(cytidine 5'-diphospho)-2-C-methyl-D-erythritol. 4-(Cytidine 5'-diphospho)-2-C-methyl-D-erythritol + ATP <=> 2-Phospho-4-(cytidine 5'-diphospho)-2-C-methyl-D-erythritol + ADP (R05634, EC 2.7.1.148). Catalysed by 4-diphosphocytidyl-2-C-methyl-D-erythritol kinase: AOR13_2049.
5. 2-Phospho-4-(cytidine 5'-diphospho)-2-C-methyl-D-erythritol <=> 2-C-Methyl-D-erythritol 2,4-cyclodiphosphate. 2-Phospho-4-(cytidine 5'-diphospho)-2-C-methyl-D-erythritol <=> 2-C-Methyl-D-erythritol 2,4-cyclodiphosphate + CMP (R05637, EC 4.6.1.12). Catalysed by 2-C-methyl-D-erythritol 2,4-cyclodiphosphate synthase: AOR13_2956.
6. 2-C-Methyl-D-erythritol 2,4-cyclodiphosphate <=> 1-Hydroxy-2-methyl-2-butenyl 4-diphosphate. 2-C-Methyl-D-erythritol 2,4-cyclodiphosphate + 2 Reduced ferredoxin <=> 1-Hydroxy-2-methyl-2-butenyl 4-diphosphate + H2O + 2 Oxidized ferredoxin (R08689, EC 1.17.7.1). Catalysed by (E)-4-hydroxy-3-methylbut-2-enyl-diphosphate synthase: AOR13_788. Alternatively: 1-Hydroxy-2-methyl-2-butenyl 4-diphosphate + H2O + Oxidized flavodoxin <=> 2-C-Methyl-D-erythritol 2,4-cyclodiphosphate + Reduced flavodoxin (R10859, EC 1.17.7.3). Catalysed by (E)-4-hydroxy-3-methylbut-2-enyl-diphosphate synthase: AOR13_788.
7. 1-Hydroxy-2-methyl-2-butenyl 4-diphosphate <=> Isopentenyl diphosphate. 1-Hydroxy-2-methyl-2-butenyl 4-diphosphate + 2 Reduced ferredoxin + 2 H+ <=> Isopentenyl diphosphate + 2 Oxidized ferredoxin + H2O (R05884, EC 1.17.7.4). Catalysed by 4-hydroxy-3-methylbut-2-en-1-yl diphosphate reductase: AOR13_833.
8. Isopentenyl diphosphate <=> Dimethylallyl diphosphate. Reaction R01123. No gene is listed for this step.

[Photorespiration (module M00532, partly present)]
1. D-Ribulose 1,5-bisphosphate <=> 2-Phosphoglycolate + 3-Phospho-D-glycerate. Reaction R03140. No gene is listed for this step.
2. 2-Phosphoglycolate <=> Glycolate. 2-Phosphoglycolate + H2O <=> Glycolate + Orthophosphate (R01334, EC 3.1.3.18). Catalysed by phosphoglycolate phosphatase: AOR13_1860.
3. Glycolate + Oxygen <=> Glyoxylate + Hydrogen peroxide. Reaction R00475. No gene is listed for this step.
4. Hydrogen peroxide <=> Oxygen. 2 Hydrogen peroxide <=> Oxygen + 2 H2O (R00009, EC 1.11.1.6). Catalysed by catalase: AOR13_1078, AOR13_13.
5. From the product of step 3: Glyoxylate + L-Glutamate <=> 2-Oxoglutarate + Glycine. Glycine + 2-Oxoglutarate <=> Glyoxylate + L-Glutamate (R00372, EC 2.6.1.44). Catalysed by alanine-glyoxylate transaminase / serine-glyoxylate transaminase / serine-pyruvate transaminase: AOR13_1500.
  Alternative to step 5: Glyoxylate => Glycine. L-Alanine + Glyoxylate <=> Pyruvate + Glycine (R00369, EC 2.6.1.44). Catalysed by alanine-glyoxylate transaminase / serine-glyoxylate transaminase / serine-pyruvate transaminase: AOR13_1500.
6. Glycine <=> L-Serine. 5,10-Methylenetetrahydrofolate + Glycine + H2O <=> Tetrahydrofolate + L-Serine (R00945, EC 2.1.2.1). Catalysed by glycine hydroxymethyltransferase: AOR13_3417, AOR13_871.
